Path2Models BMID000000140226: Valine, leucine and isoleucine biosynthesis
Organism: Streptococcus sanguinis (strain SK36)
24 reactions and 20 genes.
The model assigns no subsystems; reactions are grouped by the KEGG pathway of their KEGG reaction, so a group may be only a fragment of its pathway. Arrows are two-way because the pipeline did not curate directions.

- H2O + citraconate(2-) <-> D-erythro-3-methylmalate(2-) in the intracellular. R03898 (EC 4.2.1.35), encoded by SSA_0980 or SSA_0981.
- NADH(2-) + CO(2) + 2-oxobutanoate <-> D-erythro-3-methylmalate(2-) + NAD(+) in the intracellular. (2R,3S)-3-methylmalate:NAD+ oxidoreductase (EC 1.1.1.85, 1.1.1.n5), encoded by SSA_0977.
- H(+) + NADH(2-) + (2S)-2-isopropyl-3-oxosuccinate(2-) <-> NAD(+) + (2R,3S)-3-isopropylmalate(2-) in the intracellular. 3-Isopropylmalate:NAD+ oxidoreductase (EC 1.1.1.85), encoded by SSA_0977 or MetaCyc_GHEN_967_MONOMER.
- (2R,3S)-3-isopropylmalate(2-) <-> 2-isopropylmaleate(2-) + H2O in the intracellular. 3-Isopropylmalate hydro-lyase (EC 4.2.1.33), encoded by SSA_0980 or SSA_0981 or MetaCyc_GHEN_969_MONOMER or MetaCyc_GHEN_970_MONOMER.
- (2S)-2-isopropylmalate(2-) <-> 2-isopropylmaleate(2-) + H2O in the intracellular. 2-Isopropylmalate hydro-lyase (EC 4.2.1.33), encoded by SSA_0980 or SSA_0981 or MetaCyc_GHEN_969_MONOMER or MetaCyc_GHEN_970_MONOMER.
- H(+) + NADH(2-) + NH4(+) + 4-methyl-2-oxopentanoate <-> L-leucine zwitterion + H2O + NAD(+) in the intracellular. L-leucine:NAD+ oxidoreductase (deaminating) (EC 1.4.1.9), encoded by SSA_1225.
- 4-methyl-2-oxopentanoate + L-glutamate <-> L-leucine zwitterion + 2-oxoglutarate in the intracellular. L-Leucine:2-oxoglutarate aminotransferase (EC 2.6.1.42, 2.6.1.6, 2.6.1.67), encoded by SSA_1225 or MetaCyc_GHEN_1205_MONOMER.
- 3-methyl-2-oxobutanoate + L-glutamate <-> L-valine zwitterion + 2-oxoglutarate in the intracellular. L-Valine:2-oxoglutarate aminotransferase (EC 2.6.1.42, 2.6.1.6), encoded by SSA_1225 or SSA_0564 or MetaCyc_GHEN_1205_MONOMER.
- 2-oxoglutarate + L-isoleucine zwitterion <-> (S)-3-methyl-2-oxovalerate + L-glutamate in the intracellular. L-Isoleucine:2-oxoglutarate aminotransferase (EC 2.6.1.42, 2.6.1.67), encoded by SSA_1225 or MetaCyc_GHEN_1205_MONOMER.
- H2O + (S)-3-methyl-2-oxovalerate <-> (2R,3R)-2,3-dihydroxy-3-methylpentanoate in the intracellular. (R)-2,3-Dihydroxy-3-methylpentanoate hydro-lyase (EC 4.2.1.9), encoded by SSA_2286 or MetaCyc_GHEN_2252_MONOMER.
- H(+) + (R)-3-hydroxy-3-methyl-2-oxopentanoate + NADPH <-> (2R,3R)-2,3-dihydroxy-3-methylpentanoate + NADP(+) in the intracellular. (R)-2,3-Dihydroxy-3-methylpentanoate:NADP+ oxidoreductase (isomerizing) (EC 1.1.1.86), encoded by SSA_1968.
- H(+) + 3-hydroxy-3-methyl-2-oxobutanoate + NADPH <-> NADP(+) + 2,3-dihydroxy-3-methylbutanoate in the intracellular. (R)-2,3-Dihydroxy-3-methylbutanoate:NADP+ oxidoreductase (isomerizing) (EC 1.1.1.86), encoded by SSA_1968.
- 2,3-dihydroxy-3-methylbutanoate <-> H2O + 3-methyl-2-oxobutanoate in the intracellular. 2,3-Dihydroxy-3-methylbutanoate hydro-lyase (EC 4.2.1.9), encoded by SSA_2286 or MetaCyc_GHEN_2252_MONOMER.
- H2O + acetyl-CoA(4-) + 3-methyl-2-oxobutanoate <-> H(+) + CoA + (2S)-2-isopropylmalate(2-) in the intracellular. acetyl-CoA:3-methyl-2-oxobutanoate C-acetyltransferase (thioester-hydrolysing, carboxymethyl-forming) (EC 2.3.3.13, 4.1.3.12), encoded by SSA_0975 or MetaCyc_GHEN_966_MONOMER.
- 3-methyl-2-oxobutanoate + L-alanine zwitterion <-> L-valine zwitterion + pyruvate in the intracellular. L-Valine:pyruvate aminotransferase (EC 2.6.1.66), encoded by SSA_0564 or SSA_1225.
- H(+) + 2-oxobutanoate + pyruvate <-> (S)-2-hydroxy-2-ethyl-3-oxobutanoate + CO(2) in the intracellular. pyruvate:2-oxobutanoate acetaldehydetransferase (decarboxylating) (EC 2.2.1.6, 4.1.3.18), encoded by SSA_1969 or SSA_1970 or MetaCyc_GHEN_1941_MONOMER or MetaCyc_GHEN_1942_MONOMER.
- (S)-2-hydroxy-2-ethyl-3-oxobutanoate <-> (R)-3-hydroxy-3-methyl-2-oxopentanoate in the intracellular. (S)-2-Aceto-2-hydroxybutanoate:NADP+ oxidoreductase (isomerizing) (EC 1.1.1.86, 5.4.99.3), encoded by SSA_1968.
- H(+) + 2 pyruvate <-> CO(2) + 2-acetyllactate in the intracellular. pyruvate:pyruvate acetaldehydetransferase (decarboxylating) (EC 2.2.1.6, 4.1.3.18), encoded by SSA_1969 or SSA_1970 or MetaCyc_GHEN_1941_MONOMER or MetaCyc_GHEN_1942_MONOMER.
- 3-hydroxy-3-methyl-2-oxobutanoate <-> 2-acetyllactate in the intracellular. 2-Acetolactate methylmutase (EC 1.1.1.86, 5.4.99.3), encoded by SSA_1968.
- H(+) + (2S)-2-isopropyl-3-oxosuccinate(2-) <-> CO(2) + 4-methyl-2-oxopentanoate in the intracellular. R01652 (EC 1.1.1.85), encoded by SSA_0977.
- H(+) + NADH(2-) + NH4(+) + 3-methyl-2-oxobutanoate <-> L-valine zwitterion + H2O + NAD(+) in the intracellular. L-Valine:NAD+ oxidoreductase(deaminating) (EC 1.4.1.23, 1.4.1.9), encoded by SSA_0564 or SSA_1225.
- H2O + L-isoleucine zwitterion + NAD(+) <-> H(+) + NADH(2-) + NH4(+) + (S)-3-methyl-2-oxovalerate in the intracellular. L-Isoleucine:NAD+ oxidoreductase(deaminating) (EC 1.4.1.9), encoded by SSA_1225.
- NH4(+) + 2-oxobutanoate <-> L-threonine zwitterion in the intracellular. L-threonine ammonia-lyase (2-oxobutanoate-forming) (EC 4.3.1.19), encoded by SSA_1967 or MetaCyc_GHEN_1939_MONOMER.
- H2O + citraconate(2-) <-> D-citramalate(2-) in the intracellular. (R)-2-Methylmalate hydro-lyase (EC 4.2.1.35), encoded by SSA_0980 or SSA_0981.